Pathway: O-Antigen nucleotide sugar biosynthesis - Bacteroides fragilis BOB25
KEGG pathway bfb00541
Organism: Bacteroides fragilis BOB25 (Prokaryotes > Bacteria > Bacteroidota > Bacteroides)
The steps and any description are KEGG's general ones. This genome's genes are matched to them by orthology.
Class: Metabolism > Glycan biosynthesis and metabolism

CMP-KDO biosynthesis, ribulose-5P => CMP-KDO (module M00063, complete in this genome)
1. D-Ribulose 5-phosphate <=> D-Arabinose 5-phosphate. D-Arabinose 5-phosphate <=> D-Ribulose 5-phosphate (R01530, EC 5.3.1.13). Catalysed by arabinose-5-phosphate isomerase: VU15_00220.
2. D-Arabinose 5-phosphate => 3-Deoxy-D-manno-octulosonate 8-phosphate. 3-Deoxy-D-manno-octulosonate 8-phosphate + Orthophosphate <=> Phosphoenolpyruvate + D-Arabinose 5-phosphate + H2O (R03254, EC 2.5.1.55). Catalysed by 2-dehydro-3-deoxyphosphooctonate aldolase (KDO 8-P synthase): VU15_04365.
3. 3-Deoxy-D-manno-octulosonate 8-phosphate => 3-Deoxy-D-manno-octulosonate. 3-Deoxy-D-manno-octulosonate 8-phosphate + H2O <=> 3-Deoxy-D-manno-octulosonate + Orthophosphate (R03350, EC 3.1.3.45). Catalysed by 3-deoxy-D-manno-octulosonate 8-phosphate phosphatase (KDO 8-P phosphatase): VU15_14645.
4. 3-Deoxy-D-manno-octulosonate => CMP-3-deoxy-D-manno-octulosonate. CTP + 3-Deoxy-D-manno-octulosonate <=> Diphosphate + CMP-3-deoxy-D-manno-octulosonate (R03351, EC 2.7.7.38). Catalysed by 3-deoxy-manno-octulosonate cytidylyltransferase (CMP-KDO synthetase): VU15_09655.

dTDP-L-Rha biosynthesis, Glc-1P => dTDP-L-Rha (module M00793, complete in this genome)
1. D-Glucose 1-phosphate => dTDP-glucose. dTTP + D-Glucose 1-phosphate <=> Diphosphate + dTDP-glucose (R02328, EC 2.7.7.24). Catalysed by glucose-1-phosphate thymidylyltransferase: VU15_03380, VU15_04710, VU15_16360, VU15_16625.
2. dTDP-glucose => dTDP-4-oxo-6-deoxy-D-glucose. dTDP-glucose <=> dTDP-4-oxo-6-deoxy-D-glucose + H2O (R06513, EC 4.2.1.46). Catalysed by dTDP-glucose 4,6-dehydratase: VU15_03390, VU15_16620.
3. dTDP-4-oxo-6-deoxy-D-glucose <=> dTDP-4-dehydro-beta-L-rhamnose (R06514, EC 5.1.3.13). Catalysed by dTDP-4-dehydrorhamnose 3,5-epimerase: VU15_03385, VU15_09970, VU15_16355.
4. dTDP-4-dehydro-beta-L-rhamnose => dTDP-L-rhamnose. dTDP-L-rhamnose + NADP+ <=> dTDP-4-dehydro-beta-L-rhamnose + NADPH + H+ (R02777, EC 1.1.1.133). Catalysed by dTDP-4-dehydrorhamnose reductase: VU15_05650, VU15_07845, VU15_09525.

UDP-L-FucNAc biosynthesis, UDP-GlcNAc => UDP-L-FucNAc (module M00923, complete in this genome)
1. UDP-N-acetyl-alpha-D-glucosamine => UDP-2-acetamido-2,6-dideoxy-beta-L-arabino-hexos-4-ulose. UDP-N-acetyl-alpha-D-glucosamine <=> UDP-2-acetamido-2,6-dideoxy-beta-L-arabino-hexos-4-ulose + H2O (R09697, EC 4.2.1.115). Catalysed by UDP-N-acetylglucosamine 4,6-dehydratase: VU15_04770, VU15_07835.
2. UDP-2-acetamido-2,6-dideoxy-beta-L-arabino-hexos-4-ulose <=> UDP-2-acetamido-2,6-dideoxy-beta-L-lyxo-4-hexulose (R12553, EC 1.1.1.367). Catalysed by UDP-2-acetamido-2,6-beta-L-arabino-hexul-4-ose reductase: VU15_04775.
3. UDP-2-acetamido-2,6-dideoxy-beta-L-lyxo-4-hexulose => UDP-2-acetamido-2,6-dideoxy-beta-L-talose. UDP-2-acetamido-2,6-dideoxy-beta-L-lyxo-4-hexulose + NADPH + H+ <=> UDP-2-acetamido-2,6-dideoxy-beta-L-talose + NADP+ (R12552, EC 1.1.1.367). Catalysed by UDP-2-acetamido-2,6-beta-L-arabino-hexul-4-ose reductase: VU15_04775.
4. UDP-2-acetamido-2,6-dideoxy-beta-L-talose <=> UDP-N-acetyl-beta-L-fucosamine (R10676, EC 5.1.3.28). Catalysed by UDP-N-acetyl-L-fucosamine synthase: VU15_04780, VU15_07840.

GDP-L-Fuc biosynthesis, GDP-Man => GDP-L-Fuc (module M01016, complete in this genome)
1. GDP-mannose => GDP-4-dehydro-6-deoxy-D-mannose. GDP-mannose <=> GDP-4-dehydro-6-deoxy-D-mannose + H2O (R00888, EC 4.2.1.47). Catalysed by GDPmannose 4,6-dehydratase: VU15_07765.
2. GDP-4-dehydro-6-deoxy-D-mannose => GDP-L-fucose. GDP-L-fucose + NADP+ <=> GDP-4-dehydro-6-deoxy-D-mannose + NADPH + H+ (R05692, EC 1.1.1.271). Catalysed by GDP-L-fucose synthase: VU15_07760.

UDP-ManNAcA biosynthesis, UDP-GlcNAc => UDP-ManNAcA (module M01014, complete in this genome)
1. UDP-N-acetyl-alpha-D-glucosamine <=> UDP-N-acetyl-D-mannosamine (R00420, EC 5.1.3.14). Catalysed by UDP-N-acetylglucosamine 2-epimerase (non-hydrolysing): VU15_04740, VU15_08050, VU15_20905.
2. UDP-N-acetyl-D-mannosamine => UDP-N-acetyl-D-mannosaminouronate. UDP-N-acetyl-D-mannosamine + 2 NAD+ + H2O <=> UDP-N-acetyl-D-mannosaminouronate + 2 NADH + 2 H+ (R03317, EC 1.1.1.336). Catalysed by UDP-N-acetyl-D-mannosaminuronic acid dehydrogenase: VU15_04735, VU15_20910.

CDP-Tyv biosynthesis, Glc-1P => CDP-Par => CDP-Tyv (module M01029, partly present)
1. D-Glucose 1-phosphate <=> CDP-glucose. CTP + D-Glucose 1-phosphate <=> Diphosphate + CDP-glucose (R00956, EC 2.7.7.33). Catalysed by glucose-1-phosphate cytidylyltransferase: VU15_06445, VU15_11525, VU15_16425.
2. CDP-glucose => CDP-4-dehydro-6-deoxy-D-glucose. CDP-glucose <=> CDP-4-dehydro-6-deoxy-D-glucose + H2O (R02426, EC 4.2.1.45). Catalysed by CDP-glucose 4,6-dehydratase: VU15_06455, VU15_11520, VU15_16420.
3. CDP-4-dehydro-6-deoxy-D-glucose => CDP-4-dehydro-3,6-dideoxy-D-glucose. CDP-4-dehydro-3,6-dideoxy-D-glucose + NAD+ + H2O <=> CDP-4-dehydro-6-deoxy-D-glucose + NADH + H+ (R03391, EC 1.17.1.1). Catalysed by CDP-4-dehydro-6-deoxyglucose reductase, E1: VU15_06450, VU15_11530, VU15_16430. Alternatively: CDP-4-dehydro-3,6-dideoxy-D-glucose + NADP+ + H2O <=> CDP-4-dehydro-6-deoxy-D-glucose + NADPH + H+ (R03392, EC 1.17.1.1). Catalysed by CDP-4-dehydro-6-deoxyglucose reductase, E1: VU15_06450, VU15_11530, VU15_16430.
4. CDP-4-dehydro-3,6-dideoxy-D-glucose => CDP-3,6-dideoxy-D-glucose. Reaction R04265. No gene is listed for this step.
5. CDP-3,6-dideoxy-D-glucose <=> CDP-3,6-dideoxy-D-mannose (R04266, EC 5.1.3.10). Catalysed by CDP-paratose 2-epimerase: VU15_06465, VU15_11510, VU15_16410.

UDP-GalNAcA biosynthesis, UDP-GlcNAc => UDP-GalNAcA (module M01036, partly present)
1. UDP-N-acetyl-alpha-D-glucosamine => UDP-N-acetyl-2-amino-2-deoxy-D-glucuronate. UDP-N-acetyl-alpha-D-glucosamine + 2 NAD+ + H2O <=> UDP-N-acetyl-2-amino-2-deoxy-D-glucuronate + 2 NADH + 2 H+ (R00421, EC 1.1.1.136). Catalysed by UDP-N-acetyl-D-glucosamine/UDP-N-acetyl-D-galactosamine dehydrogenase: VU15_06015.
2. UDP-N-acetyl-2-amino-2-deoxy-D-glucuronate <=> UDP-N-acetyl-D-galactosaminuronic acid. Reaction R08706. No gene is listed for this step.
3. From the substrate of step 1: UDP-N-acetyl-alpha-D-glucosamine => UDP-N-acetyl-D-galactosamine. Reaction R00418. No gene is listed for this step.
4. UDP-N-acetyl-D-galactosamine => UDP-N-acetyl-D-galactosaminuronic acid. UDP-N-acetyl-D-galactosamine + 2 NAD+ + H2O <=> UDP-N-acetyl-D-galactosaminuronic acid + 2 NADH + 2 H+ (R06894, EC 1.1.1.-). Catalysed by UDP-N-acetyl-D-glucosamine/UDP-N-acetyl-D-galactosamine dehydrogenase: VU15_06015.

Further reactions
- UDP-glucose => UDP-glucuronate. UDP-glucose + H2O + 2 NAD+ <=> UDP-glucuronate + 2 NADH + 2 H+ (R00286, EC 1.1.1.22). Catalysed by UDPglucose 6-dehydrogenase: VU15_09975.
- D-Mannose 1-phosphate <=> GDP-mannose. GTP + D-Mannose 1-phosphate <=> Diphosphate + GDP-mannose (R00885, EC 2.7.7.13). Catalysed by mannose-1-phosphate guanylyltransferase: VU15_12625, VU15_20020.
- N-Acetylneuraminate => N-Acetyl-D-mannosamine. N-Acetylneuraminate <=> N-Acetyl-D-mannosamine + Pyruvate (R01811, EC 4.1.3.3). Catalysed by N-acetylneuraminate lyase: VU15_07240, VU15_17665.

Modules complete in this genome
- CMP-KDO biosynthesis, ribulose-5P => CMP-KDO (M00063)
- dTDP-L-Rha biosynthesis, Glc-1P => dTDP-L-Rha (M00793)
- UDP-L-FucNAc biosynthesis, UDP-GlcNAc => UDP-L-FucNAc (M00923)
- GDP-L-Fuc biosynthesis, GDP-Man => GDP-L-Fuc (M01016)
- GDP-D-Rha4N biosynthesis, Fru-6P => GDP-D-Rha4N (M01006)
- UDP-ManNAcA biosynthesis, UDP-GlcNAc => UDP-ManNAcA (M01014)
